E. coli iJR904 (bioasp/meneco-pp): Cell Envelope Biosynthesis
Organism: an organism or community that the file does not name
81 reactions.
The model file names no subsystems; reactions are grouped by the subsystem or pathway that their identifiers have in BiGG, VMH, KEGG or MetaCyc, so a group may be only a fragment of its pathway.

1. 3-hydroxyacyl-[acyl-carrier-protein] dehydratase (n-C16:0), EC 2.3.1.-, 2.3.1.85, 2.3.1.86
   R-3-hydroxypalmitoyl-[acyl-carrier protein] => H2O + Trans-Hexadec-2-enoyl-[acyl-carrier protein]  (cytosol)

2. 3-hydroxyacyl-[acyl-carrier-protein] dehydratase (n-C6:0), EC 2.3.1.-, 2.3.1.85, 2.3.1.86
   (R)-3-Hydroxyhexanoyl-[acyl-carrier protein] => Trans-Hex-2-enoyl-[acyl-carrier protein] + H2O  (cytosol)

3. Enoyl-[acyl-carrier-protein] reductase (NADH) (n-C6:0), EC 2.3.1.-
   H+ + NADH + Trans-Hex-2-enoyl-[acyl-carrier protein] => NAD+ + Hexanoyl-ACP (n-C6:0ACP)  (cytosol)

4. Enoyl-[acyl-carrier-protein] reductase (NADPH) (n-C6:0), EC 2.3.1.86
   H+ + NADPH + Trans-Hex-2-enoyl-[acyl-carrier protein] => NADP+ + Hexanoyl-ACP (n-C6:0ACP)  (cytosol)

5. 3-hydroxyacyl-[acyl-carrier-protein] dehydratase (n-C8:0), EC 2.3.1.-, 2.3.1.85, 2.3.1.86
   (R)-3-Hydroxyoctanoyl-[acyl-carrier protein] => H2O + Trans-Oct-2-enoyl-[acyl-carrier protein]  (cytosol)

6. Enoyl-[acyl-carrier-protein] reductase (NADPH) (n-C8:0), EC 2.3.1.86
   H+ + NADPH + Trans-Oct-2-enoyl-[acyl-carrier protein] => NADP+ + Octanoyl-ACP (n-C8:0ACP)  (cytosol)

7. 3-oxoacyl-[acyl-carrier-protein] reductase (n-C14:0), EC 1.1.1.100, 2.3.1.-, 2.3.1.85
   3-Oxotetradecanoyl-[acyl-carrier protein] + H+ + NADPH <=> (R)-3-Hydroxytetradecanoyl-[acyl-carrier protein] + NADP+  (cytosol)

8. 3-oxoacyl-[acyl-carrier-protein] reductase (n-C18:0), EC 1.1.1.100
   3-Oxooctadecanoyl-[acyl-carrier protein] + H+ + NADPH <=> (R)-3-Hydroxyoctadecanoyl-[acyl-carrier protein] + NADP+  (cytosol)

9. 3-hydroxyacyl-[acyl-carrier-protein] dehydratase (n-C18:0), EC 2.3.1.-, 4.2.1.-, 4.2.1.61
   (R)-3-Hydroxyoctadecanoyl-[acyl-carrier protein] => Trans-octadec-2-enoyl-[acyl-carrier protein] + H2O  (cytosol)

10. Enoyl-[acyl-carrier-protein] reductase (NADH) (n-C18:0), EC 1.3.1.9
   H+ + NADH + Trans-octadec-2-enoyl-[acyl-carrier protein] => NAD+ + Octadecanoyl-ACP (n-C18:0ACP)  (cytosol)

11. Enoyl-[acyl-carrier-protein] reductase (NADPH) (n-C18:0), EC 1.3.1.10
   H+ + NADPH + Trans-octadec-2-enoyl-[acyl-carrier protein] => NADP+ + Octadecanoyl-ACP (n-C18:0ACP)  (cytosol)

12. 3-oxoacyl-[acyl-carrier-protein] reductase (n-C4:0), EC 1.1.1.100
   Acetoacetyl-ACP + H+ + NADPH <=> NADP+ + (3R)-3-Hydroxyacyl-[acyl-carrier protein]  (cytosol)

13. 3-oxoacyl-[acyl-carrier-protein] synthase (n-C12:1), EC 2.3.1.41
   Cis-dec-3-enoyl-[acyl-carrier protein] (n-C10:1) + H+ + Malonyl-[acyl-carrier protein] => CO2 + ACP + 3-oxo-cis-dodec-5-enoyl-[acyl-carrier protein]  (cytosol)

14. Acyl-[acyl-carrier-protein] synthetase  (n-C18:1)
   ACP + ATP C10H12N5O13P3 + Octadecenoate (n-C18:1) => Cis-octadec-11-enoyl-[acyl-carrier protein] (n-C18:1) + Diphosphate + AMP C10H12N5O7P  (cytosol)

15. Acyl-[acyl-carrier-protein] synthetase  (n-C12:0), EC 6.2.1.
   ACP + ATP C10H12N5O13P3 + Dodecanoate (n-C12:0) => Dodecanoyl-ACP (n-C12:0ACP) + Diphosphate + AMP C10H12N5O7P  (cytosol)

16. Acyl-[acyl-carrier-protein] synthetase  (n-C10:0), EC 6.2.1.20
   ACP + ATP C10H12N5O13P3 + Decanoate (n-C10:0) => Decanoyl-ACP (n-C10:0ACP) + Diphosphate + AMP C10H12N5O7P  (cytosol)

17. 3-oxoacyl-[acyl-carrier-protein] synthase (n-C12:0), EC 2.3.1.86
   Decanoyl-ACP (n-C10:0ACP) + H+ + Malonyl-[acyl-carrier protein] => CO2 + ACP + 3-Oxododecanoyl-[acyl-carrier protein]  (cytosol)

18. Fatty-acyl-ACP hydrolase, EC 3.1.2.21
   Decanoyl-ACP (n-C10:0ACP) + H2O => H+ + ACP + Decanoate (n-C10:0)  (cytosol)

19. DTDP-N-4-acetamido-4,6-dideoxy-D-galactose transferase, EC 2.4.1.325
   DTDP-4-acetamido-4,6-dideoxy-D-galactose + Undecaprenyl-diphospho-N-acetylglucosamine-N-acetylmannosaminuronate => H+ + DTDP C10H13N2O11P2 + Undecaprenyl-diphospho N-acetylglucosamine-N-acetylmannosaminuronate-N-acetamido-4,6-dideoxy-D-galactose  (cytosol)

20. D-alanine-D-alanine ligase (reversible), EC 6.3.2.4
   2 ala-D + ATP C10H12N5O13P3 <=> ADP C10H12N5O10P2 + H+ + D-Alanyl-D-alanine + Phosphate  (cytosol)

21. UDP-N-acetylmuramoyl-L-alanyl-D-glutamyl-meso-2,6-diaminopimeloyl-D-alanyl-D-alanine synthetase, EC 6.3.2.10
   D-Alanyl-D-alanine + ATP C10H12N5O13P3 + UDP-N-acetylmuramoyl-L-alanyl-D-gamma-glutamyl-meso-2,6-diaminopimelate => ADP C10H12N5O10P2 + H+ + Phosphate + UDP-N-acetylmuramoyl-L-alanyl-D-glutamyl-meso-2,6-diaminopimeloyl-D-alanyl-D-alanine  (cytosol)

22. Phospho-N-acetylmuramoyl-pentapeptide-transferase (meso-2,6-diaminopimelate), EC 2.7.8.13
   Undecaprenyl phosphate + UDP-N-acetylmuramoyl-L-alanyl-D-glutamyl-meso-2,6-diaminopimeloyl-D-alanyl-D-alanine => Undecaprenyl-diphospho-N-acetylmuramoyl-L-alanyl-D-glutamyl-meso-2,6-diaminopimeloyl-D-alanyl-D-alanine + UMP C9H11N2O9P  (cytosol)

23. Enoyl-[acyl-carrier-protein] reductase (NADPH) (n-C10:0), EC 2.3.1.86
   H+ + NADPH + Trans-Dec-2-enoyl-[acyl-carrier protein] => NADP+ + Decanoyl-ACP (n-C10:0ACP)  (cytosol)

24. Enoyl-[acyl-carrier-protein] reductase (NADH) (n-C12:0), EC 2.3.1.-
   H+ + NADH + Trans-Dodec-2-enoyl-[acyl-carrier protein] => Dodecanoyl-ACP (n-C12:0ACP) + NAD+  (cytosol)

25. Enoyl-[acyl-carrier-protein] reductase (NADPH) (n-C12:0), EC 2.3.1.86
   H+ + NADPH + Trans-Dodec-2-enoyl-[acyl-carrier protein] => NADP+ + Dodecanoyl-ACP (n-C12:0ACP)  (cytosol)

26. Enoyl-[acyl-carrier-protein] reductase (NADH) (n-C12:1), EC 1.3.1.9
   H+ + NADH + Trans-3-cis-5-dodecenoyl-[acyl-carrier protein] => Cis-dodec-5-enoyl-[acyl-carrier protein] (n-C12:1) + NAD+  (cytosol)

27. 3-oxoacyl-[acyl-carrier-protein] synthase (n-C14:1), EC 2.3.1.41
   Cis-dodec-5-enoyl-[acyl-carrier protein] (n-C12:1) + H+ + Malonyl-[acyl-carrier protein] => CO2 + 3-oxo-cis-myristol-7-eoyl-[acyl-carrier protein] + ACP  (cytosol)

28. 3-oxoacyl-[acyl-carrier-protein] reductase (n-C14:1), EC 1.1.1.100
   3-oxo-cis-myristol-7-eoyl-[acyl-carrier protein] + H+ + NADPH => NADP+ + (R)-3-hydroxy-cis-myristol-7-eoyl-[acyl-carrier protein]  (cytosol)

29. Enoyl-[acyl-carrier-protein] reductase (NADPH) (n-C12:1), EC 1.3.1.10
   H+ + NADPH + Trans-3-cis-5-dodecenoyl-[acyl-carrier protein] => NADP+ + Cis-dodec-5-enoyl-[acyl-carrier protein] (n-C12:1)  (cytosol)

30. Enoyl-[acyl-carrier-protein] reductase (NADPH) (n-C14:0), EC 2.3.1.86
   H+ + NADPH + Trans-Tetradec-2-enoyl-[acyl-carrier protein] => NADP+ + Myristoyl-ACP (n-C14:0ACP)  (cytosol)

31. 3-oxoacyl-[acyl-carrier-protein] synthase (n-C16:0), EC 2.3.1.86
   H+ + Malonyl-[acyl-carrier protein] + Myristoyl-ACP (n-C14:0ACP) => CO2 + ACP + 3-Oxohexadecanoyl-[acyl-carrier protein]  (cytosol)

32. Enoyl-[acyl-carrier-protein] reductase (NADPH) (n-C14:1), EC 1.3.1.10
   H+ + NADPH + Trans-3-cis-7-myristoleoyl-[acyl-carrier protein] => NADP+ + Cis-tetradec-7-enoyl-[acyl-carrier protein] (n-C14:1)  (cytosol)

33. Fatty-acyl-ACP hydrolase, EC 3.1.2.14
   H2O + Cis-tetradec-7-enoyl-[acyl-carrier protein] (n-C14:1) => H+ + ACP + Tetradecenoate (n-C14:1)  (cytosol)

34. Enoyl-[acyl-carrier-protein] reductase (NADPH) (n-C16:1), EC 1.3.1.10
   H+ + NADPH + Trans-3-cis-9-palmitoleoyl-[acyl-carrier protein] => NADP+ + Cis-hexadec-9-enoyl-[acyl-carrier protein] (n-C16:1)  (cytosol)

35. 3-oxoacyl-[acyl-carrier-protein] synthase (n-C18:1), EC 2.3.1.179
   H+ + Cis-hexadec-9-enoyl-[acyl-carrier protein] (n-C16:1) + Malonyl-[acyl-carrier protein] => CO2 + 3-oxo-cis-vacc-11-enoyl-[acyl-carrier protein] + ACP  (cytosol)

36. 3-oxoacyl-[acyl-carrier-protein] reductase (n-C18:1), EC 1.1.1.100
   3-oxo-cis-vacc-11-enoyl-[acyl-carrier protein] + H+ + NADPH => NADP+ + (R)-3-hydroxy-cis-vacc-11-enoyl-[acyl-carrier protein]  (cytosol)

37. 3-hydroxyacyl-[acyl-carrier-protein] dehydratase (n-C18:1), EC 4.2.1.61
   (R)-3-hydroxy-cis-vacc-11-enoyl-[acyl-carrier protein] => H2O + Trans-3-cis-11-vacceoyl-[acyl-carrier protein]  (cytosol)

38. Enoyl-[acyl-carrier-protein] reductase (NADPH) (n-C18:1), EC 1.3.1.10
   H+ + NADPH + Trans-3-cis-11-vacceoyl-[acyl-carrier protein] => Cis-octadec-11-enoyl-[acyl-carrier protein] (n-C18:1) + NADP+  (cytosol)

39. Fatty-acyl-ACP hydrolase, EC 3.1.2.14
   H2O + Cis-hexadec-9-enoyl-[acyl-carrier protein] (n-C16:1) => H+ + Hexadecenoate (n-C16:1) + ACP  (cytosol)

40. Enoyl-[acyl-carrier-protein] reductase (NADH) (n-C4:0), EC 2.3.1.-
   But-2-enoyl-[acyl-carrier protein] + H+ + NADH => Butyryl-ACP (n-C4:0ACP) + NAD+  (cytosol)

41. 3-oxoacyl-[acyl-carrier-protein] synthase (n-C6:0), EC 2.3.1.86
   Butyryl-ACP (n-C4:0ACP) + H+ + Malonyl-[acyl-carrier protein] => CO2 + ACP + 3-Oxohexanoyl-[acyl-carrier protein]  (cytosol)

42. Fatty-acyl-ACP hydrolase, EC 3.1.2.14
   H2O + Palmitoyl-ACP (n-C16:0ACP) => H+ + Hexadecanoate (n-C16:0) + ACP  (cytosol)

43. Fatty-acid-CoA thioesterase (hexanoate)
   H2O + Hexanoyl-CoA (n-C6:0CoA) => Hexanoate (n-C6:0) + H+ + CoA  (cytosol)

44. Fatty-acid-CoA ligase (decanoate transport via vectoral Co-A coupling)
   ATP C10H12N5O13P3 [cytosol] + CoA [cytosol] + Decanoate (n-C10:0) [periplasm] + H+ [periplasm] => H+ [cytosol] + Decanoyl-CoA (n-C10:0CoA) [cytosol] + Diphosphate [cytosol] + AMP C10H12N5O7P [cytosol]

45. Fatty-acid-CoA thioesterase (decanoate), EC 3.1.2.2
   Decanoyl-CoA (n-C10:0CoA) + H2O => H+ + CoA + Decanoate (n-C10:0)  (cytosol)

46. Fatty-acid-CoA ligase (dodecanoate transport via vectoral Co-A coupling)
   ATP C10H12N5O13P3 [cytosol] + CoA [cytosol] + Dodecanoate (n-C12:0) [periplasm] + H+ [periplasm] => H+ [cytosol] + Diphosphate [cytosol] + AMP C10H12N5O7P [cytosol] + Dodecanoyl-CoA (n-C12:0CoA) [cytosol]

47. Fatty-acid-CoA thioesterase (dodecanoate), EC 3.1.2.2
   Dodecanoyl-CoA (n-C12:0CoA) + H2O => Dodecanoate (n-C12:0) + H+ + CoA  (cytosol)

48. Fatty-acid-CoA ligase (tetradecanoate transport via vectoral Co-A coupling)
   ATP C10H12N5O13P3 [cytosol] + CoA [cytosol] + H+ [periplasm] + Tetradecanoate (n-C14:0) [periplasm] => H+ [cytosol] + Tetradecanoyl-CoA (n-C14:0CoA) [cytosol] + Diphosphate [cytosol] + AMP C10H12N5O7P [cytosol]

49. Fatty-acid-CoA thioesterase (tetradecanoate), EC 3.1.2.2
   H2O + Tetradecanoyl-CoA (n-C14:0CoA) => H+ + Tetradecanoate (n-C14:0) + CoA  (cytosol)

50. Fatty-acid-CoA ligase (tetradecenoate transport via vectoral Co-A coupling)
   ATP C10H12N5O13P3 [cytosol] + CoA [cytosol] + H+ [periplasm] + Tetradecenoate (n-C14:1) [periplasm] => Tetradecenoyl-CoA (n-C14:1CoA) [cytosol] + H+ [cytosol] + Diphosphate [cytosol] + AMP C10H12N5O7P [cytosol]

51. Fatty-acid-CoA thioesterase (tetradecenoate)
   H2O + Tetradecenoyl-CoA (n-C14:1CoA) => H+ + Tetradecenoate (n-C14:1) + CoA  (cytosol)

52. Fatty-acid-CoA ligase (hexadecanoate transport via vectoral Co-A coupling)
   ATP C10H12N5O13P3 [cytosol] + CoA [cytosol] + H+ [periplasm] + Hexadecanoate (n-C16:0) [periplasm] => H+ [cytosol] + Palmitoyl-CoA (n-C16:0CoA) [cytosol] + Diphosphate [cytosol] + AMP C10H12N5O7P [cytosol]

53. Fatty-acid-CoA thioesterase (hexadecanoate), EC 3.1.2.2, 3.1.2.22
   H2O + Palmitoyl-CoA (n-C16:0CoA) => H+ + Hexadecanoate (n-C16:0) + CoA  (cytosol)

54. Fatty-acid-CoA ligase (hexadecenoate transport via vectoral Co-A coupling)
   ATP C10H12N5O13P3 [cytosol] + CoA [cytosol] + H+ [periplasm] + Hexadecenoate (n-C16:1) [periplasm] => H+ [cytosol] + Hexadecenoyl-CoA (n-C16:1CoA) [cytosol] + Diphosphate [cytosol] + AMP C10H12N5O7P [cytosol]

55. Fatty-acid-CoA thioesterase (hexadecenoate)
   H2O + Hexadecenoyl-CoA (n-C16:1CoA) => H+ + Hexadecenoate (n-C16:1) + CoA  (cytosol)

56. Fatty-acid-CoA ligase (octadecanoate transport via vectoral Co-A coupling)
   ATP C10H12N5O13P3 [cytosol] + CoA [cytosol] + H+ [periplasm] + Octadecanoate (n-C18:0) [periplasm] => Stearoyl-CoA (n-C18:0CoA) [cytosol] + H+ [cytosol] + Diphosphate [cytosol] + AMP C10H12N5O7P [cytosol]

57. Fatty-acid-CoA thioesterase (octadecanoate), EC 3.1.2.2
   H2O + Stearoyl-CoA (n-C18:0CoA) => H+ + Octadecanoate (n-C18:0) + CoA  (cytosol)

58. Fatty-acid-CoA ligase (octadecenoate transport via vectoral Co-A coupling)
   ATP C10H12N5O13P3 [cytosol] + CoA [cytosol] + H+ [periplasm] + Octadecenoate (n-C18:1) [periplasm] => H+ [cytosol] + Octadecenoyl-CoA (n-C18:1CoA) [cytosol] + Diphosphate [cytosol] + AMP C10H12N5O7P [cytosol]

59. Fatty-acid-CoA ligase (octanoate transport via vectoral Co-A coupling)
   ATP C10H12N5O13P3 [cytosol] + CoA [cytosol] + H+ [periplasm] + Octanoate (n-C8:0) [periplasm] => Octanoyl-CoA (n-C8:0CoA) [cytosol] + H+ [cytosol] + Diphosphate [cytosol] + AMP C10H12N5O7P [cytosol]

60. Fatty-acid-CoA thioesterase (octanoate)
   H2O + Octanoyl-CoA (n-C8:0CoA) => H+ + Octanoate (n-C8:0) + CoA  (cytosol)

61. Glucosamine-1-phosphate N-acetyltransferase, EC 2.3.1.157, 2.3.1.4
   Acetyl-CoA + D-Glucosamine 1-phosphate => H+ + N-Acetyl-D-glucosamine 1-phosphate + CoA  (cytosol)

62. Glucose-1-phosphate thymidylyltransferase, EC 2.7.7.24
   DTTP C10H13N2O14P3 + D-Glucose 1-phosphate + H+ => DTDPglucose + Diphosphate  (cytosol)

63. DTDPglucose 4,6-dehydratase, EC 4.2.1.46
   DTDPglucose => H2O + DTDP-4-dehydro-6-deoxy-D-glucose  (cytosol)

64. DTDP-4-dehydrorhamnose 3,5-epimerase, EC 5.1.3.13
   DTDP-4-dehydro-6-deoxy-D-glucose => DTDP-4-dehydro-6-deoxy-L-mannose  (cytosol)

65. DTDP-4-dehydrorhamnose reductase, EC 1.1.1.133
   DTDP-4-dehydro-6-deoxy-L-mannose + H+ + NADPH => NADP+ + DTDP-L-rhamnose  (cytosol)

66. UTP-glucose-1-phosphate uridylyltransferase (irreversible), EC 2.7.7.64, 2.7.7.9
   D-Glucose 1-phosphate + H+ + UTP C9H11N2O15P3 => UDPglucose + Diphosphate  (cytosol)

67. UDPglucose 6-dehydrogenase, EC 1.1.1.22
   H2O + 2 NAD+ + UDPglucose => 3 H+ + UDP-D-glucuronate + 2 NADH  (cytosol)

68. Glutamine-fructose-6-phosphate transaminase, EC 2.6.1.16
   D-Fructose 6-phosphate + gln-L => glu-L + D-Glucosamine 6-phosphate  (cytosol)

69. Glutamate racemase, EC 5.1.1.3
   glu-D <=> glu-L  (cytosol)

70. UDP-N-acetylglucosamine 2-epimerase, EC 5.1.3.14
   UDP-N-acetyl-D-glucosamine <=> UDP-N-acetyl-D-mannosamine  (cytosol)

71. UDP-N-acetylglucosamine 1-carboxyvinyltransferase, EC 2.5.1.7
   Phosphoenolpyruvate + UDP-N-acetyl-D-glucosamine => UDP-N-acetyl-3-O-(1-carboxyvinyl)-D-glucosamine + Phosphate  (cytosol)

72. UDP-N-acetylmuramoyl-L-alanyl-D-glutamate synthetase, EC 6.3.2.9
   ATP C10H12N5O13P3 + glu-D + UDP-N-acetylmuramoyl-L-alanine => UDP-N-acetylmuramoyl-L-alanyl-D-glutamate + ADP C10H12N5O10P2 + H+ + Phosphate  (cytosol)

73. UDP-N-acetylmuramoyl-L-alanyl-D-glutamyl-meso-2,6-diaminopimelate synthetase, EC 6.3.2.13
   Meso-2,6-Diaminoheptanedioate + ATP C10H12N5O13P3 + UDP-N-acetylmuramoyl-L-alanyl-D-glutamate => ADP C10H12N5O10P2 + H+ + UDP-N-acetylmuramoyl-L-alanyl-D-gamma-glutamyl-meso-2,6-diaminopimelate + Phosphate  (cytosol)

74. Undecaprenyl-diphosphatase
   H2O + Undecaprenyl diphosphate => H+ + Undecaprenyl phosphate + Phosphate  (cytosol)

75. UDP-N-acetylglucosamine:undecaprenylphosphate N-acetylglucosamine -1-phosphate transferase
   UDP-N-acetyl-D-glucosamine + Undecaprenyl phosphate => Undecaprenyl diphospho N-acetyl-glucosamine + UMP C9H11N2O9P  (cytosol)

76. Undecaprenyl-diphosphatase (periplasm)
   H2O + Undecaprenyl diphosphate => Phosphate + Undecaprenyl phosphate + H+  (periplasm)

77. GDP-4-dehydro-6-deoxy-D-mannose epimerase, EC 5
   GDP-4-dehydro-6-deoxy-D-mannose => GDP-4-oxo-L-fucose  (cytosol)

78. GDP-mannose mannosyl hydrolase
   GDP-D-mannose + H2O => H+ + D-Mannose + GDP C10H12N5O11P2  (cytosol)

79. GDP-mannose phyrophosphatase, EC 3.6.1.-, 3.6.1.21
   GDP-D-mannose + H2O => D-Mannose 1-phosphate + 2 H+ + GMP C10H12N5O8P  (cytosol)

80. Mannose-1-phosphate guanylyltransferase (GDP), EC 2.7.7.22
   GDP C10H12N5O11P2 + H+ + D-Mannose 1-phosphate => Phosphate + GDP-D-mannose  (cytosol)

81. GDP-D-mannose dehydratase, EC 4.2.1.47
   GDP-D-mannose => GDP-4-dehydro-6-deoxy-D-mannose + H2O  (cytosol)